One subsystem of 1383068.3 (emmamglass/PATHGENN), a genome-scale metabolic model of Campylobacter jejuni subsp. jejuni 00-2544: 3 reactions and 1 gene.
The model file names no subsystems; reactions are grouped by the subsystem or pathway that their identifiers have in BiGG, VMH, KEGG or MetaCyc, so a group may be only a fragment of its pathway.
The model names genes by KEGG entries, such as xyl:ET495_11770. These are probably homologs, not this organism's own genes.

- 2-Phenyl-1,3-propanediol monocarbamate + NAD <=> 3-Carbamoyl-2-phenylpropionaldehyde + NADH + H+ in the cytosol. 2-phenyl-1,3-propanediol monocarbamate:NAD+ oxidoreductase (EC 1.1.1.1), encoded by xyl:ET495_11770.
- 4-Hydroxy-5-phenyltetrahydro-1,3-oxazin-2-one + NAD => 5-Phenyl-1,3-oxazinane-2,4-dione + NADH + H+ in the cytosol. 4-hydroxy-5-phenyltetrahydro-1,3-oxazin-2-one:NAD+ oxidoreductase (EC 1.1.1.1), encoded by xyl:ET495_11770.
- Aldophosphamide + NADH + H+ <=> Alcophosphamide + NAD in the cytosol. alcophosphamide:NAD+ oxidoreductase (EC 1.1.1.1), encoded by xyl:ET495_11770.

Subsystem: Drug metabolism - cytochrome P450